One subsystem of Model Exported from COBRA Toolbox (emilpaulitz/PCM), a genome-scale metabolic model of an organism or community that the file does not name: 19 reactions and 9 genes.

- H2O, water + Fructose 1,6-bisphosphate + 4.18022 prot_G00680 -> Orthophosphate + 2 H+, proton + D-Fructose 6-phosphate in the chloroplast. D-Fructose-1,6-bisphosphate 1-phosphohydrolase (EC 3.1.3.11), encoded by ATJea_3G49520.
- NADH + H+, proton + 3-Phospho-D-glyceroyl phosphate + 0.140667 prot_G00067 -> Orthophosphate + Glyceraldehyde 3-phosphate + NAD+ in the chloroplast. D-glyceraldehyde-3-phosphate:NAD+ oxidoreductase (phosphorylating) (reversible) (EC 1.2.1.12, 1.2.1.59), encoded by ATJea_1G25070.
- Orthophosphate + Glyceraldehyde 3-phosphate + NAD+ + 0.0862292 prot_G00067 -> NADH + H+, proton + 3-Phospho-D-glyceroyl phosphate in the chloroplast. D-glyceraldehyde-3-phosphate:NAD+ oxidoreductase (phosphorylating) (EC 1.2.1.12, 1.2.1.59), encoded by ATJea_1G25070.
- NADH + H+, proton + 3-Phospho-D-glyceroyl phosphate + 0.140475 prot_G00199 -> Orthophosphate + Glyceraldehyde 3-phosphate + NAD+ in the chloroplast. D-glyceraldehyde-3-phosphate:NAD+ oxidoreductase (phosphorylating) (reversible) (EC 1.2.1.12, 1.2.1.59), encoded by ATJea_1G71640.
- Orthophosphate + Glyceraldehyde 3-phosphate + NAD+ + 0.0861111 prot_G00199 -> NADH + H+, proton + 3-Phospho-D-glyceroyl phosphate in the chloroplast. D-glyceraldehyde-3-phosphate:NAD+ oxidoreductase (phosphorylating) (EC 1.2.1.12, 1.2.1.59), encoded by ATJea_1G71640.
- 4 H+, proton + glycerone phosphate + Glyceraldehyde 3-phosphate + 1.22417 prot_G00566 -> Fructose 1,6-bisphosphate in the chloroplast. D-fructose-1,6-bisphosphate D-glyceraldehyde-3-phosphate-lyase (glycerone-phosphate-forming) (reversible) (EC 4.1.2.13), encoded by ATJea_2G10100.
- Fructose 1,6-bisphosphate + 0.151835 prot_G00566 -> 4 H+, proton + glycerone phosphate + Glyceraldehyde 3-phosphate in the chloroplast. D-fructose-1,6-bisphosphate D-glyceraldehyde-3-phosphate-lyase (glycerone-phosphate-forming) (EC 4.1.2.13), encoded by ATJea_2G10100.
- 4 H+, proton + glycerone phosphate + Glyceraldehyde 3-phosphate + 1.24014 prot_G00576 -> Fructose 1,6-bisphosphate in the chloroplast. D-fructose-1,6-bisphosphate D-glyceraldehyde-3-phosphate-lyase (glycerone-phosphate-forming) (reversible) (EC 4.1.2.13), encoded by ATJea_2G21170.
- Fructose 1,6-bisphosphate + 0.153816 prot_G00576 -> 4 H+, proton + glycerone phosphate + Glyceraldehyde 3-phosphate in the chloroplast. D-fructose-1,6-bisphosphate D-glyceraldehyde-3-phosphate-lyase (glycerone-phosphate-forming) (EC 4.1.2.13), encoded by ATJea_2G21170.
- 4 H+, proton + glycerone phosphate + Glyceraldehyde 3-phosphate + 1.24274 prot_G01189 -> Fructose 1,6-bisphosphate in the chloroplast. D-fructose-1,6-bisphosphate D-glyceraldehyde-3-phosphate-lyase (glycerone-phosphate-forming) (reversible) (EC 4.1.2.13), encoded by ATJea_4G45850.
- Fructose 1,6-bisphosphate + 0.154139 prot_G01189 -> 4 H+, proton + glycerone phosphate + Glyceraldehyde 3-phosphate in the chloroplast. D-fructose-1,6-bisphosphate D-glyceraldehyde-3-phosphate-lyase (glycerone-phosphate-forming) (EC 4.1.2.13), encoded by ATJea_4G45850.
- Adenosine 5-diphosphate + 3-Phospho-D-glyceroyl phosphate + 0.00435667 prot_G00167 -> Adenosine 5-triphosphate + 3-Phosphoglycerate in the chloroplast. ATP:3-phospho-D-glycerate 1-phosphotransferase (reversible) (EC 2.7.2.3), encoded by ATJea_1G50830.
- Adenosine 5-triphosphate + 3-Phosphoglycerate + 0.135432 prot_G00167 -> Adenosine 5-diphosphate + 3-Phospho-D-glyceroyl phosphate in the chloroplast. ATP:3-phospho-D-glycerate 1-phosphotransferase (EC 2.7.2.3), encoded by ATJea_1G50830.
- Adenosine 5-diphosphate + 3-Phospho-D-glyceroyl phosphate + 0.00436922 prot_G00724 -> Adenosine 5-triphosphate + 3-Phosphoglycerate in the chloroplast. ATP:3-phospho-D-glycerate 1-phosphotransferase (reversible) (EC 2.7.2.3), encoded by ATJea_3G21640.
- Adenosine 5-triphosphate + 3-Phosphoglycerate + 0.135823 prot_G00724 -> Adenosine 5-diphosphate + 3-Phospho-D-glyceroyl phosphate in the chloroplast. ATP:3-phospho-D-glycerate 1-phosphotransferase (EC 2.7.2.3), encoded by ATJea_3G21640.
- UDP-Glucose + D-Fructose 6-phosphate + 0.448082 prot_standard -> Uridine diphosphate + H+, proton + Sucrose 6'-phosphate in the chloroplast. UDP-glucose:D-fructose-6-phosphate 2-alpha-D-glucosyltransferase (EC 2.4.1.14), no gene assigned. Evidence and GPR from Uniprot or BRENDA
- H2O, water + Sucrose 6'-phosphate + 0.448082 prot_standard -> Orthophosphate + 2 H+, proton + Sucrose in the chloroplast. sucrose-6F-phosphate phosphohydrolase (EC 3.1.3.24), no gene assigned. Evidence and GPR from Uniprot or BRENDA
- D-Fructose 6-phosphate + 0.0239154 prot_G01153 -> alpha-D-Glucose 6-phosphate in the chloroplast. alpha-D-Glucose 6-phosphate ketol-isomerase (reversible) (EC 5.3.1.9), encoded by ATJea_4G31440.
- alpha-D-Glucose 6-phosphate + 0.00466817 prot_G01153 -> D-Fructose 6-phosphate in the chloroplast. alpha-D-Glucose 6-phosphate ketol-isomerase (EC 5.3.1.9), encoded by ATJea_4G31440.

Genes: ATJea_3G49520, ATJea_1G25070, ATJea_1G71640, ATJea_2G10100, ATJea_2G21170, ATJea_4G45850, ATJea_1G50830, ATJea_3G21640, ATJea_4G31440

Subsystem: MetaCyc:sucrose biosynthesis I (from photosynthesis)